MetaCyc:UDP-alpha-D-glucose biosynthesis in an organism or community that the file does not name
Subsystem of Model Exported from COBRA Toolbox (emilpaulitz/PCM), a genome-scale metabolic model of an organism or community that the file does not name. It holds 6 reactions and 2 genes.

reaction | equation | compartment | EC | gene rule | PMID
PGM_h: Phosphoglucomutase | beta-D-glucose 6-phosphate + 0.0395638 prot_G01326 => Glucose 1-phosphate | chloroplast | 5.4.2.2 | ATws_4_5G50410 | -
PGM_h_REV: Phosphoglucomutase (reversible) | Glucose 1-phosphate + 0.11664 prot_G01326 => beta-D-glucose 6-phosphate | chloroplast | 5.4.2.2 | ATws_4_5G50410 | -
R08639: alpha-D-glucose 1,6-phosphomutase | 2 H+, proton + Glucose 1-phosphate + 0.11664 prot_G01326 => D-Glucose 6-phosphate | chloroplast | 5.4.2.2 | ATws_4_5G50410 | -
R08639_REV: alpha-D-glucose 1,6-phosphomutase (reversible) | D-Glucose 6-phosphate + 0.0395638 prot_G01326 => 2 H+, proton + Glucose 1-phosphate | chloroplast | 5.4.2.2 | ATws_4_5G50410 | -
UGPase_h: UDPG pyrophosphorylase | Uridine triphosphate + H+, proton + Glucose 1-phosphate + 0.0365105 prot_G00674 => Diphosphate, Pyrophosphate + UDP-Glucose | chloroplast | 2.7.7.9 | ATws_4_3G51220 | -
UGPase_h_REV: UDPG pyrophosphorylase (reversible) | Diphosphate, Pyrophosphate + UDP-Glucose + 0.0365105 prot_G00674 => Uridine triphosphate + H+, proton + Glucose 1-phosphate | chloroplast | 2.7.7.9 | ATws_4_3G51220 | -